# Metabolic pathways - Pluralibacter gergoviae (part 8 of 11)
KEGG pathway pge01100
Organism: Pluralibacter gergoviae (Prokaryotes > Bacteria > Enterobacteria > Pluralibacter)
Projected from a reference pathway through KEGG orthologs, so not all of it need apply to this organism.

## Further reactions
- Acetyl phosphate <=> Acetate. Acetyl phosphate + H2O <=> Acetate + Orthophosphate (R00317, EC 3.6.1.7). Catalysed by acylphosphatase: LG71_19730.
- Pyruvate <=> Acetyl-CoA. Acetyl-CoA + Formate <=> CoA + Pyruvate (R00212, EC 2.3.1.54). Catalysed by formate C-acetyltransferase: LG71_20025.
- Pyruvate <=> (R)-Lactate. (R)-Lactate + NAD+ <=> Pyruvate + NADH + H+ (R00704, EC 1.1.1.28). Catalysed by D-lactate dehydrogenase (quinone): LG71_12610, LG71_17730; D-lactate dehydrogenase: LG71_17925.
- Pyruvate <=> L-Cysteine. L-Cysteine + H2O <=> Hydrogen sulfide + Pyruvate + Ammonia (R00782, EC 4.4.1.13). Catalysed by cysteine-S-conjugate beta-lyase: LG71_07700; cysteine-S-conjugate beta-lyase: LG71_15785.
- L-Cystine <=> Thiocysteine. L-Cystine + H2O <=> Pyruvate + Ammonia + Thiocysteine (R02408, EC 4.4.1.13). Catalysed by cysteine-S-conjugate beta-lyase: LG71_07700; cysteine-S-conjugate beta-lyase: LG71_15785.
- L-Cysteate <=> 3-Sulfopyruvate. L-Cysteate + 2-Oxoglutarate <=> 3-Sulfopyruvate + L-Glutamate (R02433, EC 2.6.1.1). Catalysed by aspartate aminotransferase: LG71_13575; aspartate aminotransferase: LG71_19890.
- D-Alanine <=> D-Alanyl-D-alanine. ATP + 2 D-Alanine <=> ADP + Orthophosphate + D-Alanyl-D-alanine (R01150, EC 6.3.2.4). Catalysed by D-alanine-D-alanine ligase: LG71_23500, ddl (LG71_24625).
- Pyruvate <=> Mercaptopyruvate. Mercaptopyruvate + Thioredoxin <=> Hydrogen sulfide + Pyruvate + Thioredoxin disulfide (R03105, EC 2.8.1.2). Catalysed by thiosulfate/3-mercaptopyruvate sulfurtransferase: sseA (LG71_10945).
- L-Cysteine <=> D-Cysteine (R00903, EC 5.1.1.10). Catalysed by amino-acid racemase: LG71_09075.
- D-Cysteine <=> Pyruvate. D-Cysteine + H2O <=> Hydrogen sulfide + Ammonia + Pyruvate (R01874, EC 4.4.1.15). Catalysed by D-cysteine desulfhydrase: LG71_14120.
- Pyruvate <=> Acetate. Pyruvate + Ubiquinone + H2O <=> Acetate + Ubiquinol + CO2 (R03145, EC 1.2.5.1). Catalysed by pyruvate dehydrogenase (quinone): LG71_13670, LG71_20190.
- 3-Sulfinylpyruvate <=> 3-Sulfino-L-alanine. 3-Sulfino-L-alanine + 2-Oxoglutarate <=> 3-Sulfinylpyruvate + L-Glutamate (R02619, EC 2.6.1.1). Catalysed by aspartate aminotransferase: LG71_13575; aspartate aminotransferase: LG71_19890.
- 3-Sulfino-L-alanine <=> Sulfur dioxide. 3-Sulfino-L-alanine <=> L-Alanine + Sulfur dioxide (R00863, EC 4.1.1.12). Catalysed by aspartate 4-decarboxylase: LG71_16775.
- L-Cysteine + [Enzyme]-cysteine <=> [Enzyme]-S-sulfanylcysteine. [Enzyme]-cysteine + L-Cysteine <=> [Enzyme]-S-sulfanylcysteine + L-Alanine (R07460, EC 2.8.1.7). Catalysed by cysteine desulfurase: LG71_10900.
- Taurine <=> Sulfoacetaldehyde. Taurine + 2-Oxoglutarate <=> Sulfoacetaldehyde + L-Glutamate (R01684, EC 2.6.1.55). Catalysed by taurine---2-oxoglutarate transaminase: LG71_22095.
- Sulfoacetaldehyde <=> 2-Hydroxyethanesulfonate. Sulfoacetaldehyde + NADPH + H+ <=> 2-Hydroxyethanesulfonate + NADP+ (R02600, EC 1.1.1.313). Catalysed by sulfoacetaldehyde reductase: LG71_22100.
- Pyruvate <=> (R)-Lactate. (R)-Lactate + Quinone <=> Pyruvate + Hydroquinone (R11591, EC 1.1.5.12). Catalysed by D-lactate dehydrogenase (quinone): LG71_12610, LG71_17730.
- Mercaptopyruvate <=> L-Cysteine. L-Cysteine + 2-Oxoglutarate <=> Mercaptopyruvate + Glutamate (R00896, EC 2.6.1.1). Catalysed by aspartate aminotransferase: LG71_13575; aspartate aminotransferase: LG71_19890.
- Methylglyoxal <=> Hydroxyacetone. Methylglyoxal + NADPH + H+ <=> Hydroxyacetone + NADP+ (R02528, EC 1.1.1.-). Catalysed by NADP-dependent alcohol dehydrogenase: LG71_07680.
- Phosphoenolpyruvate <=> Pyruvate. Nucleoside triphosphate + Pyruvate <=> NDP + Phosphoenolpyruvate (R02320, EC 2.7.1.40). Catalysed by pyruvate kinase: LG71_14500, LG71_15420.
- Oxaloacetate <=> L-Aspartate. L-Aspartate + H2O + Oxygen <=> Oxaloacetate + Ammonia + Hydrogen peroxide (R00357, EC 1.4.3.16). Catalysed by L-aspartate oxidase: LG71_10680.
- L-Threonine <=> L-Threonine O-3-phosphate. L-Threonine + ATP <=> L-Threonine O-3-phosphate + ADP (R06531, EC 2.7.1.177). Catalysed by L-threonine kinase: LG71_20660.
- L-Threonine O-3-phosphate <=> D-1-Aminopropan-2-ol O-phosphate. L-Threonine O-3-phosphate <=> D-1-Aminopropan-2-ol O-phosphate + CO2 (R06530, EC 4.1.1.81). Catalysed by threonine-phosphate decarboxylase: LG71_20665.
- 2-Oxoglutarate <=> Succinyl-CoA. 2-Oxoglutarate + CoA + NAD+ <=> Succinyl-CoA + CO2 + NADH + H+ (R08549, EC 1.2.1.105). Catalysed by 2-oxoglutarate dehydrogenase E1 component: LG71_21265; dihydrolipoyl dehydrogenase: LG71_24490; 2-oxoglutarate dehydrogenase E2 component (dihydrolipoamide succinyltransferase): LG71_21260.
- D-Glutamate <=> D-Glutamine. D-Glutamine + H2O <=> D-Glutamate + Ammonia (R01579, EC 3.5.1.2). Catalysed by glutaminase: LG71_16780.
- L-Glutamine <=> D-Glutamine (R00579, EC 5.1.1.10). Catalysed by amino-acid racemase: LG71_09075.
- (3S)-Citramalyl-CoA <=> (S)-2-Methylmalate. Succinyl-CoA + (S)-2-Methylmalate <=> Succinate + (3S)-Citramalyl-CoA (R03154, EC 2.8.3.22). Catalysed by itaconate CoA-transferase: LG71_13505.
- Succinate semialdehyde <=> 2,4-Dihydroxyhept-2-enedioate. Succinate semialdehyde + Pyruvate <=> 2,4-Dihydroxyhept-2-enedioate (R01647, EC 4.1.2.52). Catalysed by 4-hydroxy-2-oxoheptanedioate aldolase: LG71_25480.
- 2-Hydroxy-2,4-pentadienoate <=> 2-Hydroxy-6-oxonona-2,4-diene-1,9-dioate. 2-Hydroxy-2,4-pentadienoate + Succinate <=> 2-Hydroxy-6-oxonona-2,4-diene-1,9-dioate + H2O (R02603, EC 3.7.1.14). Catalysed by 2-hydroxy-6-oxonona-2,4-dienedioate hydrolase: LG71_09610.
- 2-Hydroxy-6-oxoocta-2,4,7-trienoate <=> 3-Vinylcatechol. 3-Vinylcatechol + Oxygen <=> 2-Hydroxy-6-oxoocta-2,4,7-trienoate (R05404, EC 1.13.11.2). Catalysed by catechol 2,3-dioxygenase: LG71_12250.
- 2-Methylpropanoyl-CoA <=> 2-Methylprop-2-enoyl-CoA. 2-Methylpropanoyl-CoA + Acceptor <=> 2-Methylprop-2-enoyl-CoA + Reduced acceptor (R02661, EC 1.3.8.7). Catalysed by acyl-CoA dehydrogenase: LG71_13510.
- 2-Methylprop-2-enoyl-CoA <=> (S)-3-Hydroxyisobutyryl-CoA. 2-Methylprop-2-enoyl-CoA + H2O <=> (S)-3-Hydroxyisobutyryl-CoA (R04224, EC 4.2.1.17). Catalysed by enoyl-CoA hydratase: LG71_17835; 3-hydroxyacyl-CoA dehydrogenase / enoyl-CoA hydratase / 3-hydroxybutyryl-CoA epimerase: fadJ; 3-hydroxyacyl-CoA dehydrogenase / enoyl-CoA hydratase / 3-hydroxybutyryl-CoA epimerase / enoyl-CoA isomerase: fadB.
- (S)-3-Hydroxyisobutyrate <=> (S)-Methylmalonate semialdehyde. (S)-3-Hydroxyisobutyrate + NAD+ <=> (S)-Methylmalonate semialdehyde + NADH + H+ (R05066, EC 1.1.1.31). Catalysed by 3-hydroxyisobutyrate dehydrogenase: LG71_13260.
- (S)-Methylmalonate semialdehyde <=> Propanoyl-CoA. (S)-Methylmalonate semialdehyde + CoA + NAD+ <=> Propanoyl-CoA + CO2 + NADH + H+ (R00935, EC 1.2.1.27). Catalysed by malonate-semialdehyde dehydrogenase (acetylating) / methylmalonate-semialdehyde dehydrogenase: LG71_03820, LG71_17470.
- (S)-Methylmalonate semialdehyde <=> Methylmalonate. (S)-Methylmalonate semialdehyde + NAD+ + H2O <=> Methylmalonate + NADH + H+ (R03869, EC 1.2.1.3). Catalysed by aldehyde dehydrogenase (NAD+): LG71_16175.
- (S)-Methylmalonate semialdehyde <=> L-3-Aminoisobutanoate. L-3-Aminoisobutanoate + 2-Oxoglutarate <=> (S)-Methylmalonate semialdehyde + L-Glutamate (R04188, EC 2.6.1.22). Catalysed by 4-aminobutyrate aminotransferase / (S)-3-amino-2-methylpropionate transaminase / 5-aminovalerate transaminase: LG71_05930, LG71_22340.
- (9Z,12Z,15Z)-Octadecatrienoic acid <=> Phosphatidylcholine. Phosphatidylcholine + H2O <=> 1-Acyl-sn-glycero-3-phosphocholine + (9Z,12Z,15Z)-Octadecatrienoic acid (R07859, EC 3.1.1.4). Catalysed by phospholipase A1/A2: LG71_05065.
- (9Z,12Z,15Z)-Octadecatrienoic acid <=> Phosphatidylcholine. Phosphatidylcholine + H2O <=> 2-Acyl-sn-glycero-3-phosphocholine + (9Z,12Z,15Z)-Octadecatrienoic acid (R07860, EC 3.1.1.32). Catalysed by phospholipase A1/A2: LG71_05065.
- D-Phenylalanine <=> Phenylpyruvate. D-Phenylalanine + H2O + Quinone <=> Phenylpyruvate + Ammonia + Hydroquinone (R01374, EC 1.4.5.1). Catalysed by D-amino-acid dehydrogenase: LG71_15265, LG71_18675.
- Phenylacetic acid <=> Phenylacetaldehyde. Phenylacetaldehyde + NAD+ + H2O <=> Phenylacetic acid + NADH + H+ (R02536, EC 1.2.1.39). Catalysed by phenylacetaldehyde dehydrogenase: LG71_17900.
- 2,5-Dihydroxybenzoate <=> Maleylpyruvate. 2,5-Dihydroxybenzoate + Oxygen <=> Maleylpyruvate (R02656, EC 1.13.11.4). Catalysed by gentisate 1,2-dioxygenase: LG71_12545.
- 3-Fumarylpyruvate <=> Fumarate + Pyruvate. 3-Fumarylpyruvate + H2O <=> Fumarate + Pyruvate (R01085, EC 3.7.1.20, 3.7.1.5). Catalysed by acylpyruvate hydrolase: LG71_10045; fumarylpyruvate hydrolase: LG71_12550.
- L-Phenylalanine <=> N-Acetyl-L-phenylalanine. Acetyl-CoA + L-Phenylalanine <=> CoA + N-Acetyl-L-phenylalanine (R00693, EC 2.3.1.53). Catalysed by L-phenylalanine/L-methionine N-acetyltransferase: LG71_01630.
- L-Phenylalanine <=> 2-Phenylacetamide. L-Phenylalanine + Oxygen <=> 2-Phenylacetamide + CO2 (R00698, EC 1.11.1.21). Catalysed by catalase-peroxidase: LG71_04710.
- 4-Hydroxyphenylacetaldehyde <=> 4-Hydroxyphenylacetate. 4-Hydroxyphenylacetaldehyde + NAD+ + H2O <=> 4-Hydroxyphenylacetate + NADH + H+ (R02695, EC 1.2.1.39). Catalysed by phenylacetaldehyde dehydrogenase: LG71_17900.
- 4-Hydroxyphenylacetate <=> 3,4-Dihydroxyphenylacetate. 4-Hydroxyphenylacetate + Oxygen + NADH + H+ <=> 3,4-Dihydroxyphenylacetate + NAD+ + H2O (R02698, EC 1.14.14.9). Catalysed by 4-hydroxyphenylacetate 3-monooxygenase: LG71_25560; flavin reductase (NADH): hpaC.
- Mandelonitrile <=> Prunasin. Prunasin + H2O <=> Mandelonitrile + D-Glucose (R02558, EC 3.2.1.21). Catalysed by beta-glucosidase: LG71_05115, LG71_12615, LG71_16535.
- Prunasin <=> Amygdalin. Prunasin + D-Glucose <=> Amygdalin + H2O (R02985, EC 3.2.1.21). Catalysed by beta-glucosidase: LG71_05115, LG71_12615, LG71_16535.
- Quercetin <=> Isoquercitrin. Isoquercitrin + H2O <=> Quercetin + beta-D-Glucose (R13065, EC 3.2.1.21). Catalysed by beta-glucosidase: LG71_05115, LG71_12615, LG71_16535.
- 4-Coumaryl alcohol <=> p-Hydroxyphenyl lignin (R04007, EC 1.11.1.21). Catalysed by catalase-peroxidase: LG71_04710.
- Coniferyl alcohol <=> Guaiacyl lignin (R02596, EC 1.11.1.21). Catalysed by catalase-peroxidase: LG71_04710.
- Sinapyl alcohol <=> Syringyl lignin (R03919, EC 1.11.1.21). Catalysed by catalase-peroxidase: LG71_04710.
- Itaconate <=> Itaconyl-CoA. ATP + Itaconate + CoA <=> ADP + Orthophosphate + Itaconyl-CoA (R02404, EC 6.2.1.5). Catalysed by succinyl-CoA synthetase alpha subunit: LG71_21250; succinyl-CoA synthetase beta subunit: sucC.
- Itaconate <=> Itaconyl-CoA. Succinyl-CoA + Itaconate <=> Succinate + Itaconyl-CoA (R02407, EC 2.8.3.-). Catalysed by itaconate CoA-transferase: LG71_13505.
- Glycerone phosphate <=> Methylglyoxal. Glycerone phosphate <=> Methylglyoxal + Orthophosphate (R01016, EC 4.2.3.3). Catalysed by methylglyoxal synthase: mgsA (LG71_19750).
- 2-Deoxy-5-keto-D-gluconic acid 6-phosphate <=> 2-Deoxy-5-keto-D-gluconic acid. 2-Deoxy-5-keto-D-gluconic acid + ATP <=> 2-Deoxy-5-keto-D-gluconic acid 6-phosphate + ADP (R05661, EC 2.7.1.92). Catalysed by 5-dehydro-2-deoxygluconokinase: LG71_03785.
- D-Ribulose 5-phosphate <=> D-Ribulose. ATP + D-Ribulose <=> ADP + D-Ribulose 5-phosphate (R01526, EC 2.7.1.16, 2.7.1.47). Catalysed by L-ribulokinase: LG71_24760; D-ribulokinase: LG71_10840.
- GTP <=> GMP. GTP + H2O <=> GMP + Diphosphate (R00426, EC 3.6.1.9). Catalysed by nucleoside triphosphate diphosphatase: mazG.
- GTP <=> Guanosine 3'-diphosphate 5'-triphosphate. ATP + GTP <=> AMP + Guanosine 3'-diphosphate 5'-triphosphate (R00429, EC 2.7.6.5). Catalysed by GTP pyrophosphokinase: relA (LG71_09430); GTP diphosphokinase / guanosine-3',5'-bis(diphosphate) 3'-diphosphatase: LG71_03635.
- Guanosine 3'-diphosphate 5'-triphosphate <=> Guanosine 3',5'-bis(diphosphate). Guanosine 3'-diphosphate 5'-triphosphate + H2O <=> Guanosine 3',5'-bis(diphosphate) + Orthophosphate (R03409, EC 3.6.1.11, 3.6.1.40). Catalysed by exopolyphosphatase / guanosine-5'-triphosphate,3'-diphosphate pyrophosphatase: LG71_04880, LG71_11070.
- Guanosine 3',5'-bis(diphosphate) <=> GDP. Guanosine 3',5'-bis(diphosphate) + H2O <=> GDP + Diphosphate (R00336, EC 3.1.7.2). Catalysed by GTP diphosphokinase / guanosine-3',5'-bis(diphosphate) 3'-diphosphatase: LG71_03635.
- GDP <=> GTP. GTP + Pyruvate <=> GDP + Phosphoenolpyruvate (R00430, EC 2.7.1.40). Catalysed by pyruvate kinase: LG71_14500, LG71_15420.
- GTP <=> 3',5'-Cyclic GMP. GTP <=> 3',5'-Cyclic GMP + Diphosphate (R00434, EC 4.6.1.1). Catalysed by adenylate cyclase, class 1: cyaA (LG71_05010).
- GMP <=> Guanosine. ATP + Guanosine <=> ADP + GMP (R01228, EC 2.7.1.73). Catalysed by inosine kinase: LG71_22855.
- Guanine <=> GMP. GMP + Diphosphate <=> Guanine + 5-Phospho-alpha-D-ribose 1-diphosphate (R01229, EC 2.4.2.22, 2.4.2.8). Catalysed by hypoxanthine phosphoribosyltransferase: LG71_24395; xanthine phosphoribosyltransferase: LG71_23850.
- Xanthine <=> Xanthosine 5'-phosphate. Xanthosine 5'-phosphate + Diphosphate <=> Xanthine + 5-Phospho-alpha-D-ribose 1-diphosphate (R02142, EC 2.4.2.22, 2.4.2.8). Catalysed by hypoxanthine phosphoribosyltransferase: LG71_24395; xanthine phosphoribosyltransferase: LG71_23850.
- Xanthosine 5'-phosphate <=> Xanthosine. Xanthosine 5'-phosphate + H2O <=> Xanthosine + Orthophosphate (R02719, EC 3.1.3.5). Catalysed by 5'-nucleotidase: LG71_21610; 5'/3'-nucleotidase: LG71_04045, surE; 5'-nucleotidase / UDP-sugar diphosphatase: ushA.
- Xanthosine <=> Xanthine. Xanthosine + Orthophosphate <=> Xanthine + alpha-D-Ribose 1-phosphate (R02297, EC 2.4.2.1). Catalysed by purine-nucleoside phosphorylase: deoD; purine/pyrimidine-nucleoside phosphorylase: LG71_23445.
- dGTP <=> dGMP. dGTP + H2O <=> dGMP + Diphosphate (R01855, EC 3.6.1.-). Catalysed by XTP/dITP diphosphohydrolase: LG71_08575.
- dGTP <=> Deoxyguanosine. dGTP + H2O <=> Deoxyguanosine + Triphosphate (R01856, EC 3.1.5.1). Catalysed by dGTPase: LG71_14330, dgt (LG71_24260).
- Deoxyguanosine <=> dGMP. dGMP + H2O <=> Deoxyguanosine + Orthophosphate (R01968, EC 3.1.3.5, 3.1.3.89). Catalysed by 5'-nucleotidase: LG71_21610; 5'/3'-nucleotidase: LG71_04045, surE; 5'-deoxynucleotidase: LG71_11945; 5'-nucleotidase / UDP-sugar diphosphatase: ushA.
- Deoxyguanosine <=> Guanine. Deoxyguanosine + Orthophosphate <=> Guanine + 2-Deoxy-D-ribose 1-phosphate (R01969, EC 2.4.2.1). Catalysed by purine-nucleoside phosphorylase: deoD.
- GTP <=> dGTP. GTP + Formate <=> dGTP + CO2 + H2O (R11633, EC 1.1.98.6). Catalysed by ribonucleoside-triphosphate reductase (formate): LG71_00140.
- Dihydrofolate <=> Folate. Dihydrofolate + NAD+ <=> Folate + NADH + H+ (R02235, EC 1.5.1.3). Catalysed by dihydrofolate reductase: folA.
- Folate <=> Tetrahydrofolate. Tetrahydrofolate + 2 NAD+ <=> Folate + 2 NADH + 2 H+ (R00937, EC 1.5.1.3). Catalysed by dihydrofolate reductase: folA.
- Tetrahydrofolate <=> 10-Formyltetrahydrofolate. 10-Formyltetrahydrofolate + H2O <=> Formate + Tetrahydrofolate (R00944, EC 3.5.1.10). Catalysed by formyltetrahydrofolate deformylase: LG71_15095.
- Folinic acid <=> 5,10-Methenyltetrahydrofolate. ATP + Folinic acid + H+ <=> ADP + Orthophosphate + 5,10-Methenyltetrahydrofolate (R02301, EC 6.3.3.2). Catalysed by 5-formyltetrahydrofolate cyclo-ligase: LG71_08745.
- Tetrahydrofolate <=> 10-Formyltetrahydrofolate. L-Methionyl-tRNA + 10-Formyltetrahydrofolate <=> Tetrahydrofolate + N-Formylmethionyl-tRNA (R03940, EC 2.1.2.9). Catalysed by methionyl-tRNA formyltransferase: fmt (LG71_02505).
- Tetrahydrofolate <=> 5,10-Methenyltetrahydrofolate. 5'-Phosphoribosylglycinamide + 5,10-Methenyltetrahydrofolate + H2O <=> 5'-Phosphoribosyl-N-formylglycinamide + Tetrahydrofolate (R04326, EC 2.1.2.2). Catalysed by phosphoribosylglycinamide formyltransferase 1: purN.
- Folate <=> Tetrahydrofolate. Tetrahydrofolate + 2 NADP+ <=> Folate + 2 NADPH + 2 H+ (R00940, EC 1.5.1.3). Catalysed by dihydrofolate reductase: folA.
- Dihydrofolate <=> Folate. Dihydrofolate + NADP+ <=> Folate + NADPH + H+ (R02236, EC 1.5.1.3). Catalysed by dihydrofolate reductase: folA.
- Thiosulfate <=> Sulfite. Thiosulfate + Cyanide ion <=> Sulfite + Thiocyanate (R01931, EC 2.8.1.1). Catalysed by thiosulfate/3-mercaptopyruvate sulfurtransferase: sseA; thiosulfate sulfurtransferase: glpE (LG71_03075).
- P1,P4-Bis(5'-adenosyl)tetraphosphate <=> ADP. P1,P4-Bis(5'-adenosyl)tetraphosphate + H2O <=> 2 ADP (R00125, EC 3.6.1.41). Catalysed by bis(5'-nucleosyl)-tetraphosphatase (symmetrical): apaH (LG71_24820).
- AMP <=> Adenine. AMP + H2O <=> Adenine + D-Ribose 5-phosphate (R00182, EC 3.2.2.4). Catalysed by AMP nucleosidase: LG71_13330; pyrimidine/purine-5'-nucleotide nucleosidase: LG71_09365.
- Adenosine <=> Adenine. Adenosine + Orthophosphate <=> Adenine + alpha-D-Ribose 1-phosphate (R01561, EC 2.4.2.1). Catalysed by purine-nucleoside phosphorylase: deoD; purine-nucleoside/S-methyl-5'-thioadenosine phosphorylase / adenosine deaminase: LG71_10590, LG71_15490; purine/pyrimidine-nucleoside phosphorylase: LG71_23445.
- AMP <=> Adenine. AMP + Diphosphate <=> Adenine + 5-Phospho-alpha-D-ribose 1-diphosphate (R00190, EC 2.4.2.7). Catalysed by adenine phosphoribosyltransferase: LG71_22915.
- ATP <=> AMP. ATP + H2O <=> AMP + Diphosphate (R00087, EC 3.6.1.9). Catalysed by nucleoside triphosphate diphosphatase: mazG.
- ATP <=> 3',5'-Cyclic AMP. ATP <=> 3',5'-Cyclic AMP + Diphosphate (R00089, EC 4.6.1.1). Catalysed by adenylate cyclase, class 1: cyaA.
- 3',5'-Cyclic AMP <=> AMP. 3',5'-Cyclic AMP + H2O <=> AMP (R00191, EC 3.1.4.53). Catalysed by 3',5'-cyclic-AMP phosphodiesterase: LG71_00645, LG71_07615.
- dATP <=> dADP. dATP + Pyruvate <=> dADP + Phosphoenolpyruvate (R01138, EC 2.7.1.40). Catalysed by pyruvate kinase: LG71_14500, LG71_15420.
- dADP <=> dAMP. ATP + dAMP <=> ADP + dADP (R01547, EC 2.7.4.3). Catalysed by adenylate kinase: adk.
- dAMP <=> Deoxyadenosine. dAMP + H2O <=> Deoxyadenosine + Orthophosphate (R02088, EC 3.1.3.5, 3.1.3.89). Catalysed by 5'-nucleotidase: LG71_21610; 5'/3'-nucleotidase: LG71_04045, surE; 5'-deoxynucleotidase: LG71_11945; 5'-nucleotidase / UDP-sugar diphosphatase: ushA.
- Deoxyadenosine <=> Deoxyinosine. Deoxyadenosine + H2O <=> Deoxyinosine + Ammonia (R02556, EC 3.5.4.4). Catalysed by adenosine deaminase: LG71_15775.
- Deoxyadenosine <=> Adenine. Deoxyadenosine + Orthophosphate <=> Adenine + 2-Deoxy-D-ribose 1-phosphate (R02557, EC 2.4.2.1). Catalysed by purine-nucleoside phosphorylase: deoD.
- ATP <=> dATP. ATP + Formate <=> dATP + CO2 + H2O (R11634, EC 1.1.98.6). Catalysed by ribonucleoside-triphosphate reductase (formate): LG71_00140.
- Dimethyl sulfone <=> Methanesulfonic acid. Dimethyl sulfone + 2 Reduced FMN + 2 Oxygen <=> Methanesulfonic acid + Formaldehyde + 2 FMN + 2 H2O (R10203, EC 1.14.14.35). Catalysed by dimethylsulfone monooxygenase: LG71_12025.
- Methanesulfonic acid <=> Sulfite. Methanesulfonic acid + Reduced FMN + Oxygen <=> FMN + Sulfite + H2O + Formaldehyde (R10206, EC 1.14.14.34, 1.14.14.5). Catalysed by FMN reductase: LG71_16540, LG71_19845; alkanesulfonate monooxygenase: LG71_09310, LG71_19855.
- Dimethyl sulfide <=> Dimethyl sulfoxide. Dimethyl sulfide + Menaquinone + H2O <=> Dimethyl sulfoxide + Menaquinol (R09501, EC 1.8.5.3). Catalysed by anaerobic dimethyl sulfoxide reductase subunit A: LG71_20055; anaerobic dimethyl sulfoxide reductase subunit B: LG71_20050; anaerobic dimethyl sulfoxide reductase subunit C: LG71_20045.
- L-Methionine <=> L-Methionine S-oxide. L-Methionine + Thioredoxin disulfide + H2O <=> L-Methionine S-oxide + Thioredoxin (R02025, EC 1.8.4.14). Catalysed by L-methionine (R)-S-oxide reductase: LG71_14600.
- Cob(I)yrinate a,c diamide <=> Adenosyl cobyrinate a,c diamide. Cob(I)yrinate a,c diamide + ATP <=> Adenosyl cobyrinate a,c diamide + Triphosphate (R05220, EC 2.5.1.17). Catalysed by cob(I)alamin adenosyltransferase: LG71_13180; cob(I)alamin adenosyltransferase: LG71_18260.
- 1-(5'-Phosphoribosyl)-5-amino-4-imidazolecarboxamide <=> 5-Amino-4-imidazolecarboxyamide. 1-(5'-Phosphoribosyl)-5-amino-4-imidazolecarboxamide + Diphosphate <=> 5-Amino-4-imidazolecarboxyamide + 5-Phospho-alpha-D-ribose 1-diphosphate (R04378, EC 2.4.2.7). Catalysed by adenine phosphoribosyltransferase: LG71_22915.
- IMP <=> Inosine. ATP + Inosine <=> ADP + IMP (R01131, EC 2.7.1.73). Catalysed by inosine kinase: LG71_22855.
- Hypoxanthine <=> Adenine. Adenine + H2O <=> Hypoxanthine + Ammonia (R01244, EC 3.5.4.2). Catalysed by adenine deaminase: LG71_12755.
- Hypoxanthine <=> Deoxyinosine. Deoxyinosine + Orthophosphate <=> Hypoxanthine + 2-Deoxy-D-ribose 1-phosphate (R02748, EC 2.4.2.1). Catalysed by purine-nucleoside phosphorylase: deoD.
- IMP <=> Hypoxanthine. IMP + Diphosphate <=> Hypoxanthine + 5-Phospho-alpha-D-ribose 1-diphosphate (R01132, EC 2.4.2.8). Catalysed by hypoxanthine phosphoribosyltransferase: LG71_24395.
- IMP <=> GMP. IMP + Ammonia + NADP+ <=> GMP + NADPH + H+ (R01134, EC 1.7.1.7). Catalysed by GMP reductase: LG71_24565.
- Dimethylallyl diphosphate <=> tRNA containing 6-isopentenyladenosine. Dimethylallyl diphosphate + tRNA adenine <=> Diphosphate + tRNA containing 6-isopentenyladenosine (R01122, EC 2.5.1.75). Catalysed by tRNA dimethylallyltransferase: miaA (LG71_06995).
- 3-Methyl-2-oxobutanoic acid <=> L-Valine. L-Valine + Pyruvate <=> 3-Methyl-2-oxobutanoic acid + L-Alanine (R01215, EC 2.6.1.66). Catalysed by valine--pyruvate aminotransferase: avtA (LG71_02105); alanine-synthesizing transaminase: LG71_11950.
- 2-Oxobutanoate <=> Propanoyl-CoA. 2-Oxobutanoate + CoA <=> Propanoyl-CoA + Formate (R06987, EC 2.3.1.54). Catalysed by formate C-acetyltransferase: LG71_20025.
- alpha-D-Glucose <=> D-Fructose (R00878, EC 5.3.1.5). Catalysed by xylose isomerase: LG71_02070.
- D-Fructose <=> D-Fructose 6-phosphate. ATP + D-Fructose <=> ADP + D-Fructose 6-phosphate (R00760, EC 2.7.1.4). Catalysed by fructokinase: LG71_00285, LG71_23435.
- D-Fructose 1-phosphate <=> Glycerone phosphate. D-Fructose 1-phosphate <=> Glycerone phosphate + D-Glyceraldehyde (R02568, EC 4.1.2.13). Catalysed by fructose-bisphosphate aldolase, class II: LG71_08710; fructose-bisphosphate aldolase, class I: LG71_12830.
- D-Fructose 1-phosphate <=> D-Fructose 1,6-bisphosphate. ATP + D-Fructose 1-phosphate <=> ADP + D-Fructose 1,6-bisphosphate (R13203, EC 2.7.1.56). Catalysed by 1-phosphofructokinase: fruK (LG71_12420).
- D-Mannose <=> D-Mannose 6-phosphate. Protein N(pi)-phospho-L-histidine + D-Mannose <=> Protein histidine + D-Mannose 6-phosphate (R02630, EC 2.7.1.191). Catalysed by mannose PTS system EIIAB component: LG71_14680; mannose PTS system EIIC component: LG71_14675; mannose PTS system EIID component: LG71_14670.
- D-Fructose <=> D-Fructose 1-phosphate. Protein N(pi)-phospho-L-histidine + D-Fructose <=> Protein histidine + D-Fructose 1-phosphate (R03232, EC 2.7.1.202). Catalysed by fructose PTS system EIIBC or EIIC component: LG71_12425.
- alpha-D-Glucose <=> beta-D-Glucose (R01602, EC 5.1.3.3). Catalysed by aldose 1-epimerase: galM.
- beta-D-Glucose <=> beta-D-Glucose 6-phosphate. ATP + beta-D-Glucose <=> ADP + beta-D-Glucose 6-phosphate (R01600, EC 2.7.1.2). Catalysed by glucokinase: glk.
- alpha-D-Glucose 6-phosphate <=> alpha-D-Glucose. Protein N(pi)-phospho-L-histidine + D-Glucose <=> Protein histidine + alpha-D-Glucose 6-phosphate (R02738, EC 2.7.1.199). Catalysed by sugar PTS system EIIA component: LG71_11330; glucose PTS system EIICB or EIICBA component: LG71_18885; maltose/glucose PTS system EIICB component: LG71_15790; glucose PTS system EIICBA or EIICB component: LG71_22565.
- CTP <=> CMP. CTP + H2O <=> CMP + Diphosphate (R00515, EC 3.6.1.65, 3.6.1.9, 3.6.1.-). Catalysed by nucleoside triphosphate diphosphatase: mazG; nucleoside triphosphate pyrophosphatase: LG71_01380; (d)CTP diphosphatase: LG71_18500.
- CMP <=> Cytosine. CMP + H2O <=> Cytosine + D-Ribose 5-phosphate (R00510, EC 3.2.2.10). Catalysed by pyrimidine/purine-5'-nucleotide nucleosidase: LG71_09365.
- CMP <=> Cytidine. CMP + H2O <=> Cytidine + Orthophosphate (R00511, EC 3.1.3.5, 3.1.3.-). Catalysed by 5'-nucleotidase: LG71_21610; 5'/3'-nucleotidase: LG71_04045, surE; pyrimidine 5'-nucleotidase: LG71_25120; 5'-nucleotidase / UDP-sugar diphosphatase: ushA.
- Cytidine <=> Uridine. Cytidine + H2O <=> Uridine + Ammonia (R01878, EC 3.5.4.5). Catalysed by cytidine deaminase: LG71_12520.
- Uridine <=> Uracil. Uridine + H2O <=> Uracil + D-Ribose (R01080, EC 3.2.2.3, 3.2.2.8). Catalysed by non-specific riboncleoside hydrolase: LG71_24860.
- Uracil <=> Cytosine. Cytosine + H2O <=> Uracil + Ammonia (R00974, EC 3.5.4.1). Catalysed by cytosine/creatinine deaminase: LG71_02835, LG71_15535.
- Cytidine <=> Cytosine. Cytidine + H2O <=> Cytosine + D-Ribose (R02137, EC 3.2.2.8). Catalysed by non-specific riboncleoside hydrolase: LG71_24860.
- Cytidine <=> Cytosine. Cytidine + Orthophosphate <=> Cytosine + alpha-D-Ribose 1-phosphate (R02296, EC 2.4.2.2). Catalysed by purine/pyrimidine-nucleoside phosphorylase: LG71_23445.
- CMP <=> Cytidine. ATP + Cytidine <=> ADP + CMP (R00513, EC 2.7.1.48). Catalysed by uridine kinase: LG71_12910.
- CMP <=> Cytidine. UTP + Cytidine <=> UDP + CMP (R00516). Catalysed by uridine kinase: LG71_12910.
- CMP <=> Cytidine. GTP + Cytidine <=> GDP + CMP (R00517, EC 2.7.1.48). Catalysed by uridine kinase: LG71_12910.
- CMP <=> Cytidine. dATP + Cytidine <=> dADP + CMP (R01548). Catalysed by uridine kinase: LG71_12910.
- CMP <=> Cytidine. dGTP + Cytidine <=> dGDP + CMP (R02091). Catalysed by uridine kinase: LG71_12910.
- CMP <=> Cytidine. dCTP + Cytidine <=> dCDP + CMP (R02371). Catalysed by uridine kinase: LG71_12910.
- CMP <=> Cytidine. dUTP + Cytidine <=> dUDP + CMP (R02372). Catalysed by uridine kinase: LG71_12910.
- CDP <=> CMP. ATP + CMP <=> ADP + CDP (R00512, EC 2.7.4.25). Catalysed by CMP/dCMP kinase: cmk (LG71_19990).
- dCTP <=> dCMP. dCTP + H2O <=> dCMP + Diphosphate (R01668, EC 3.6.1.65). Catalysed by (d)CTP diphosphatase: LG71_18500.
- dCTP <=> dUTP. dCTP + H2O <=> dUTP + Ammonia (R02325, EC 3.5.4.13). Catalysed by dCTP deaminase: LG71_12915.
- dUDP <=> dUMP. ATP + dUMP <=> ADP + dUDP (R02098, EC 2.7.4.9). Catalysed by dTMP kinase: LG71_18900.
- dUTP <=> UTP. UTP + Formate <=> dUTP + CO2 + H2O (R11635, EC 1.1.98.6). Catalysed by ribonucleoside-triphosphate reductase (formate): LG71_00140.
- CTP <=> dCTP. CTP + Formate <=> dCTP + CO2 + H2O (R11636, EC 1.1.98.6). Catalysed by ribonucleoside-triphosphate reductase (formate): LG71_00140.
- Cadaverine <=> 5-Aminopentanal. Cadaverine + H2O + Oxygen <=> 5-Aminopentanal + Ammonia + Hydrogen peroxide (R06740, EC 1.4.3.21). Catalysed by primary-amine oxidase: tynA (LG71_17870).
- L-Serine <=> D-Serine (R00589, EC 5.1.1.10). Catalysed by amino-acid racemase: LG71_09075.
- D-Serine <=> Pyruvate. D-Serine <=> Pyruvate + Ammonia (R00221, EC 4.3.1.18). Catalysed by D-serine dehydratase: LG71_25270.
- L-Serine <=> Dehydroalanine. L-Serine <=> Dehydroalanine + H2O (R00590, EC 4.3.1.17). Catalysed by L-serine dehydratase: LG71_09355, LG71_14695, LG71_22480.
- L-Serine <=> 5,10-Methylenetetrahydromethanopterin. L-Serine + 5,6,7,8-Tetrahydromethanopterin <=> 5,10-Methylenetetrahydromethanopterin + Glycine + H2O (R09099, EC 2.1.2.1). Catalysed by glycine hydroxymethyltransferase: LG71_10825, glyA.
- Chitin <=> N-Acetyl-D-glucosamine. Chitin + H2O <=> N-Acetyl-D-glucosamine + Chitin (R01206, EC 3.2.1.14). Catalysed by chitinase: LG71_18555.
- Chitin <=> Chitobiose. Chitin + H2O <=> Chitobiose + Chitin (R02334, EC 3.2.1.14). Catalysed by chitinase: LG71_18555.
- Chitobiose <=> N-Acetyl-D-glucosamine. Chitobiose + H2O <=> 2 N-Acetyl-D-glucosamine (R00022, EC 3.2.1.52). Catalysed by beta-N-acetylhexosaminidase: LG71_18860; hexosaminidase: LG71_00090.
- Uroporphyrinogen I <=> Coproporphyrinogen I. Uroporphyrinogen I <=> Coproporphyrinogen I + 4 CO2 (R04972, EC 4.1.1.37). Catalysed by uroporphyrinogen decarboxylase: hemE.
- Heme <=> Heme O. Heme + H2O + trans,trans-Farnesyl diphosphate <=> Heme O + Diphosphate (R07411, EC 2.5.1.141). Catalysed by heme o synthase: LG71_23190.
